Alanine, aspartate and glutamate metabolism in Cyclobacterium marinum (strain ATCC 25205 / DSM 745)
Subsystem of Path2Models BMID000000140489, a genome-scale metabolic model of Cyclobacterium marinum (strain ATCC 25205 / DSM 745). It holds 27 reactions and 54 genes.
The model assigns no subsystems; reactions are grouped by the KEGG pathway of their KEGG reaction, so a group may be only a fragment of its pathway. Arrows are two-way because the pipeline did not curate directions.

1. 5-phosphoribosylamine:diphosphate phospho-alpha-D-ribosyltransferase (glutamate-amidating) (MNXR55597_i), EC 2.4.2.14
   H2O + L-glutamine zwitterion + 5-phosphoribosyl diphosphate <-> diphosphate(3-) + 5-phosphonato-D-ribosylaminium(1-) + L-glutamate  (intracellular)
   Genes: Cycma_2827
   KEGG R01072

2. hydrogen-carbonate:L-glutamine amido-ligase (ADP-forming, carbamate-phosphorylating) (MNXR33037_i), EC 6.3.5.5
   H2O + 2 ATP + L-glutamine zwitterion + bicarbonate <-> 2 H(+) + carbamoyl phosphate(2-) + 2 ADP + L-glutamate + phosphate  (intracellular)
   Genes: Cycma_1498 or Cycma_2618 or Cycma_2809 or MetaCyc_GHDK_2649_MONOMER or MetaCyc_GHDK_2844_MONOMER
   KEGG R00575

3. carbamoyl-phosphate:L-aspartate carbamoyltransferase (MNXR856_i), EC 2.1.3.2
   H(+) + N-carbamoyl-L-aspartate(2-) + phosphate <-> carbamoyl phosphate(2-) + L-aspartate(1-)  (intracellular)
   Genes: Cycma_2819 or MetaCyc_GHDK_2854_MONOMER or MetaCyc_GHDK_4856_MONOMER
   KEGG R01397

4. IMP:L-aspartate ligase (GDP-forming) (MNXR54990_i), EC 6.3.4.4
   H(+) + IMP(2-) + L-aspartate(1-) + GTP <-> 2 H(+) + GDP(2-) + N(6)-(1,2-dicarboxylatoethyl)-AMP(4-) + phosphate  (intracellular)
   Genes: Cycma_2853 or MetaCyc_GHDK_2889_MONOMER
   KEGG R01135

5. N6-(1,2-dicarboxyethyl)AMP AMP-lyase (fumarate-forming) (MNXR514_i), EC 4.3.2.2
   AMP + fumarate(2-) <-> N(6)-(1,2-dicarboxylatoethyl)-AMP(4-)  (intracellular)
   Genes: Cycma_0756 or MetaCyc_GHDK_763_MONOMER
   KEGG R01083

6. L-aspartate:ammonia ligase (AMP-forming) (MNXR844_i), EC 6.3.1.1, 6.3.5.4
   H(+) + diphosphate(3-) + AMP + L-asparagine zwitterion <-> NH4(+) + ATP + L-aspartate(1-)  (intracellular)
   Genes: Cycma_2861 or Cycma_2314 or Cycma_3245 or MetaCyc_GHDK_2337_MONOMER or MetaCyc_GHDK_2900_MONOMER
   KEGG R00483

7. L-aspartate:L-glutamine amido-ligase (AMP-forming) (MNXR33036_i), EC 6.3.5.4
   H2O + ATP + L-glutamine zwitterion + L-aspartate(1-) <-> H(+) + diphosphate(3-) + AMP + L-asparagine zwitterion + L-glutamate  (intracellular)
   Genes: Cycma_2314 or Cycma_2861 or Cycma_3245 or Cycma_1757 or Cycma_1758 or MetaCyc_GHDK_2337_MONOMER
   KEGG R00578

8. L-Asparagine amidohydrolase (MNXR842_i), EC 3.5.1.1, 3.5.1.38, 3.5.5.4
   NH4(+) + L-aspartate(1-) <-> L-asparagine zwitterion + H2O  (intracellular)
   Genes: Cycma_3245 or Cycma_2314 or Cycma_2861 or MetaCyc_GHDK_3287_MONOMER
   KEGG R00485

9. L-Aspartate:2-oxoglutarate aminotransferase (MNXR32641_i), EC 2.6.1.1
   oxaloacetate + L-glutamate <-> 2-oxoglutarate + L-aspartate(1-)  (intracellular)
   Genes: Cycma_2159
   KEGG R00355

10. L-Glutamate:NADP+ oxidoreductase (transaminating) (MNXR31609_i), EC 1.4.1.13
   H(+) + 2-oxoglutarate + L-glutamine zwitterion + NADPH <-> NADP(+) + 2 L-glutamate  (intracellular)
   Genes: Cycma_1757 or Cycma_1758 or Cycma_2159 or Cycma_3054 or Cycma_3533 or Cycma_2314
   KEGG R00114

11. L-glutamate:NAD+ oxidoreductase (transaminating) (MNXR31608_i), EC 1.4.1.14
   H(+) + NADH(2-) + 2-oxoglutarate + L-glutamine zwitterion <-> NAD(+) + 2 L-glutamate  (intracellular)
   Genes: Cycma_1757 or Cycma_1758 or Cycma_2159 or Cycma_3054 or Cycma_3533 or Cycma_2314
   KEGG R00093

12. L-glutamate:NAD+ oxidoreductase (deaminating) (MNXR32818_i), EC 1.4.1.2, 1.4.1.3, 1.4.1.4
   H2O + NAD(+) + L-glutamate <-> H(+) + NADH(2-) + NH4(+) + 2-oxoglutarate  (intracellular)
   Genes: Cycma_3533 or Cycma_3054 or Cycma_1757 or Cycma_1758 or Cycma_2159
   KEGG R00243

13. L-Glutamate:NADP+ oxidoreductase (deaminating) (MNXR33333_i), EC 1.4.1.13, 1.4.1.2, 1.4.1.3, 1.4.1.4
   H2O + NADP(+) + L-glutamate <-> H(+) + NH4(+) + 2-oxoglutarate + NADPH  (intracellular)
   Genes: Cycma_3533 or Cycma_3054 or Cycma_1757 or Cycma_1758 or Cycma_2159
   KEGG R00248

14. L-Alanine:2-oxoglutarate aminotransferase (MNXR32635_i), EC 2.6.1.2
   pyruvate + L-glutamate <-> 2-oxoglutarate + L-alanine zwitterion  (intracellular)
   Genes: Cycma_0919 or Cycma_2552 or Cycma_2159 or MetaCyc_GHDK_1989_MONOMER
   KEGG R00258

15. L-Alanine:NAD+ oxidoreductase (deaminating) (MNXR621_i), EC 1.4.1.1
   H2O + L-alanine zwitterion + NAD(+) <-> H(+) + NADH(2-) + NH4(+) + pyruvate  (intracellular)
   Genes: Cycma_0919 or Cycma_2552 or MetaCyc_GHDK_926_MONOMER or MetaCyc_GHDK_2578_MONOMER or MetaCyc_GHDK_4009_MONOMER
   KEGG R00396

16. (S)-1-pyrroline-5-carboxylate:NAD+ oxidoreductase (MNXR32068_i), EC 1.5.1.-, 1.5.1.12
   2 H2O + (S)-1-pyrroline-5-carboxylate + NAD(+) <-> H(+) + NADH(2-) + L-glutamate  (intracellular)
   Genes: Cycma_1061
   KEGG R00707

17. L-Glutamate:ammonia ligase (ADP-forming) (MNXR32767_i), EC 6.3.1.2
   H(+) + L-glutamine zwitterion + ADP + phosphate <-> NH4(+) + ATP + L-glutamate  (intracellular)
   Genes: Cycma_3362 or Cycma_4421 or MetaCyc_GHDK_3405_MONOMER or MetaCyc_GHDK_4467_MONOMER
   KEGG R00253

18. (S)-1-pyrroline-5-carboxylate:NADP+ oxidoreductase (MNXR32829_i), EC 1.5.1.12
   2 H2O + (S)-1-pyrroline-5-carboxylate + NADP(+) <-> H(+) + NADPH + L-glutamate  (intracellular)
   Genes: Cycma_1061 or MetaCyc_GHDK_1069_MONOMER
   KEGG R00708

19. L-glutamine:D-fructose-6-phosphate isomerase (deaminating) (MNXR37162_i), EC 2.6.1.16
   L-glutamine zwitterion + beta-D-fructofuranose 6-phosphate(2-) <-> 2-ammonio-2-deoxy-D-glucopyranose 6-phosphate(1-) + L-glutamate  (intracellular)
   Genes: Cycma_4059 or Cycma_0350 or Cycma_0464 or Cycma_1283 or Cycma_2960 or Cycma_3571 or Cycma_4878 or MetaCyc_GHDK_4104_MONOMER
   KEGG R00768

20. L-Glutamine amidohydrolase (MNXR32746_i), EC 1.4.1.13, 1.4.7.1, 3.5.1.2, 3.5.1.38, 4.3.3.6, 6.3.5.4, 6.3.5.5
   H2O + L-glutamine zwitterion <-> NH4(+) + L-glutamate  (intracellular)
   Genes: Cycma_3362 or Cycma_4421 or MetaCyc_GHDK_1768_MONOMER or MetaCyc_GHDK_2337_MONOMER or MetaCyc_GHDK_2649_MONOMER or MetaCyc_GHDK_2844_MONOMER or MetaCyc_GHDK_4629_MONOMER or MetaCyc_GHDK_5078_MONOMER
   KEGG R00256

21. L-glutamate 1-carboxy-lyase (4-aminobutanoate-forming) (MNXR31600_i), EC 4.1.1.15, 4.1.1.19
   H(+) + L-glutamate <-> CO(2) + 4-aminobutanoate  (intracellular)
   Genes: MetaCyc_GHDK_1318_MONOMER
   KEGG R00261

22. Carbon-dioxide:ammonia ligase (ADP-forming,carbamate-phosphorylating) (MNXR6370_i), EC 6.3.4.16
   3 H(+) + carbamoyl phosphate(2-) + 2 ADP + phosphate <-> CO(2) + NH4(+) + H2O + 2 ATP  (intracellular)
   Genes: MetaCyc_GHDK_2649_MONOMER or MetaCyc_GHDK_2844_MONOMER
   KEGG R00149

23. L-Alanine:glyoxylate aminotransferase (MNXR574_i), EC 2.6.1.44
   pyruvate + glycine <-> L-alanine zwitterion + glyoxylate  (intracellular)
   Genes: Cycma_0919 or Cycma_2552
   KEGG R00369

24. L-alanine:oxaloacetate aminotransferase (MNXR14595_i), EC 2.6.1.12
   pyruvate + L-aspartate(1-) <-> L-alanine zwitterion + oxaloacetate  (intracellular)
   Genes: Cycma_0919 or Cycma_2552
   KEGG R00400

25. L-Citrulline:L-aspartate ligase (AMP-forming) (MNXR783_i), EC 6.3.4.5
   H(+) + diphosphate(3-) + AMP + (N(omega)-L-arginino)succinate(1-) <-> L-citrulline zwitterion + ATP + L-aspartate(1-)  (intracellular)
   Genes: Cycma_4806 or MetaCyc_GHDK_4853_MONOMER
   KEGG R01954

26. N-Acetyl-L-aspartate amidohydrolase (MNXR3690_i), EC 3.5.1.15
   H2O + N-acetyl-L-aspartate(2-) <-> acetate + L-aspartate(1-)  (intracellular)
   Genes: MetaCyc_GHDK_319_MONOMER or MetaCyc_GHDK_2461_MONOMER
   KEGG R00488

27. 2-(Nomega-L-arginino)succinate arginine-lyase (fumarate-forming) (MNXR782_i), EC 4.3.2.1
   L-argininium(1+) + fumarate(2-) <-> (N(omega)-L-arginino)succinate(1-)  (intracellular)
   Genes: Cycma_4812 or MetaCyc_GHDK_4859_MONOMER
   KEGG R01086